Arginine and proline metabolism in Lacticaseibacillus rhamnosus
Subsystem of Lactobacillus rhamnosus strain Lrh29 (Tjmoutinho/Lactobacillus), a genome-scale metabolic model of Lacticaseibacillus rhamnosus. It holds 12 reactions and 12 genes.
The model file names no subsystems; reactions are grouped by the subsystem or pathway that their identifiers have in BiGG, VMH, KEGG or MetaCyc, so a group may be only a fragment of its pathway.

1. ATP:L-glutamate 5-phosphotransferase, EC 2.7.2.11
   ATP + L-Glutamate ⇌ ADP + L-Glutamyl 5-phosphate  (cytosol)
   Genes: 47715_._141_._peg_._318

2. L-glutamate-5-semialdehyde:NADP+ 5-oxidoreductase (phosphorylating), EC 1.2.1.41
   NADPH + H+ + L-Glutamyl 5-phosphate → NADP + Phosphate + L-Glutamate5-semialdehyde  (cytosol)
   Genes: 47715_._141_._peg_._317

3. L-glutamate 5-semialdehyde dehydratase (spontaneous)
   L-Glutamate5-semialdehyde → H2O + H+ + 1-Pyrroline-5-carboxylate  (cytosol)

4. L-Proline:NADP+ 5-oxidoreductase, EC 1.5.1.2
   NADP + L-Proline ⇌ NADPH + 2 H+ + 1-Pyrroline-5-carboxylate  (cytosol)
   Genes: 47715_._141_._peg_._695 or 47715_._141_._peg_._696

5. L-Proline:NAD+ 5-oxidoreductase, EC 1.5.1.2
   NAD + L-Proline ⇌ NADH + 2 H+ + 1-Pyrroline-5-carboxylate  (cytosol)
   Genes: 47715_._141_._peg_._695 or 47715_._141_._peg_._696

6. L-Ornithine:2-oxo-acid aminotransferase, EC 2.6.1.13
   L-Glutamate + L-Glutamate5-semialdehyde → 2-Oxoglutarate + Ornithine  (cytosol)

7. L-ornithine carboxy-lyase (putrescine-forming), EC 4.1.1.17
   Ornithine + H+ → CO2 + Putrescine  (cytosol)
   Genes: 47715_._141_._peg_._1107 or 47715_._141_._peg_._1111

8. L-Arginine:4-aminobutanoate amidinotransferase, EC 2.1.4.1
   L-Arginine + GABA ⇌ Ornithine + 4-Guanidinobutanoate  (cytosol)
   Genes: 47715_._141_._peg_._2140 or 47715_._141_._peg_._542 or 47715_._141_._peg_._559

9. gamma-glutamyl-gamma aminobutyric acid dehydrogenase, EC 1.2.1.-
   H2O + NADP + gamma-glutamyl-gamma-butyraldehyde → NADPH + 2 H+ + gamma-Glutamyl-GABA  (cytosol)
   Genes: 47715_._141_._peg_._1173 or 47715_._141_._peg_._3135

10. 4-Guanidinobutanamide amidohydrolase, EC 3.5.1.4
   H2O + 4-Guanidinobutanamide → NH3 + 4-Guanidinobutanoate  (cytosol)
   Genes: 47715_._141_._peg_._2673

11. 4-aminobutanal:NAD+ 1-oxidoreductase, EC 1.2.1.-, 1.2.1.19, 1.2.1.3
   H2O + NAD + 4-Aminobutanal → NADH + 2 H+ + GABA  (cytosol)
   Genes: 47715_._141_._peg_._1173 or 47715_._141_._peg_._3135

12. rxn05126, EC 1.2.1.-
   H2O + NAD + gamma-glutamyl-gamma-butyraldehyde → NADH + 2 H+ + gamma-Glutamyl-GABA  (cytosol)
   Genes: 47715_._141_._peg_._1173 or 47715_._141_._peg_._3135